incomplete reductive TCA cycle in Eggerthella lenta DSM 2243
Subsystem of Generated by homology with MetaCyc database (JunGeng/Microbiota-D3), a genome-scale metabolic model of Eggerthella lenta DSM 2243. It holds 6 reactions and 11 genes.

1. fumarase;fumarate hydratase;fumarase C;fumarase A;fumarase B (FUMHYDR-RXN), EC 4.2.1.2
   (S)-malate ⇌ fumarate + H2O  (system)
   Genes: LUA64_RS05385 [WP_009304722.1]
   Rhea 12463; KEGG R01082

2. fumarate reductase (R601-RXN), EC 1.3.5.4
   fumarate + MQH2 ⇌ Menaquinones + succinate  (system)
   Genes: LUA64_RS01205 [WP_009607943.1]

3. 2-oxoglutarate synthase;2-oxoglutarate:acceptor oxidoreductase;2-oxoglutarate:ferredoxin oxidoreductase (2-OXOGLUTARATE-SYNTHASE-RXN), EC 1.2.7.3
   2-oxoglutarate + coenzyme A + 2 Oxidized-ferredoxins ⇌ CO2 + H+ + 2 Reduced-ferredoxins + succinyl-CoA  (system)
   Genes: WP_015760729.1 or WP_015760730.1
   Rhea 17300; KEGG R01197

4. pyruvate synthase;pyruvate:ferredoxin oxidoreductase;pyruvate ferredoxin oxidoreductase;pyruvate-ferredoxin oxidoreductase (PYRUFLAVREDUCT-RXN), EC 1.2.7.1
   coenzyme A + 2 Oxidized-ferredoxins + pyruvate ⇌ acetyl-CoA + CO2 + H+ + 2 Reduced-ferredoxins  (system)
   Genes: WP_009306025.1 or WP_009306026.1 or WP_015759967.1 or WP_015760978.1
   Rhea 12768; KEGG R01196

5. pyruvate carboxylase (PYRUVATE-CARBOXYLASE-RXN), EC 6.4.1.1
   ATP + hydrogencarbonate + pyruvate → ADP + oxaloacetate + H+ + phosphate  (system)
   Genes: WP_009305746.1 or WP_015761250.1
   Rhea 20845; KEGG R00344

6. malate dehydrogenase;malate dehydrogenase (NAD-linked);malate dehydrogenase (NAD) (MALATE-DEH-RXN), EC 1.1.1.37
   (S)-malate + NAD+ ⇌ NADH + oxaloacetate + H+  (system)
   Genes: mdh [WP_009304727.1]
   Rhea 21435; KEGG R00342